One subsystem of filtered-Reactions.tbl (DriesClose/Validation-PaRMMoSaHN), a genome-scale metabolic model of an organism or community that the file does not name: 15 reactions and 10 genes.

1. ATP phosphohydrolase (disaccharide-importing), EC 3.6.3.18
   H2O [cytosol] + ATP [cytosol] + LACT [extracellular space] -> H+ [cytosol] + ADP [cytosol] + Phosphate [cytosol] + LACT [cytosol]
   Genes: KMAKEL_05075 or KMAKEL_10785 or KMAKEL_18135 or KMAKEL_18150

2. Lactose galactohydrolase, EC 3.2.1.23
   H2O + LACT -> D-Glucose + Galactose  (cytosol)
   Genes: KMAKEL_13115 or KMAKEL_17810
   KEGG R01100, R06114; MetaNetX MNXR101000

3. Lactose galactohydrolase, EC 3.2.1.23
   H2O + LACT -> Galactose + ALPHA-D-GLUCOSE  (cytosol)
   Genes: KMAKEL_13115 or KMAKEL_17810

4. Lactose galactohydrolase, EC 3.2.1.108
   H2O + LACT -> beta D-Galactose + ALPHA-D-GLUCOSE  (cytosol)
   Genes: KMAKEL_13115 or KMAKEL_17810

5. Lactase, EC 3.2.1.108
   H2O + LACT -> beta-D-Glucose + beta D-Galactose  (cytosol)
   Genes: KMAKEL_13115 or KMAKEL_17810

6. ATP phosphohydrolase (disaccharide-importing), EC 3.6.3.18, 7.5.2.2
   H2O [cytosol] + ATP [cytosol] + Amylotriose [extracellular space] -> H+ [cytosol] + ADP [cytosol] + Phosphate [cytosol] + Amylotriose [cytosol]
   Genes: KMAKEL_05075 or KMAKEL_10785 or KMAKEL_18135 or KMAKEL_18150
   MetaNetX MNXR101358

7. ATP phosphohydrolase (disaccharide-importing), EC 3.6.3.18
   H2O [cytosol] + ATP [cytosol] + Maltoheptaose [extracellular space] -> H+ [cytosol] + ADP [cytosol] + Phosphate [cytosol] + Maltoheptaose [cytosol]
   Genes: KMAKEL_05075 or KMAKEL_10785 or KMAKEL_18135 or KMAKEL_18150

8. ATP phosphohydrolase (disaccharide-importing), EC 3.6.3.18
   H2O [cytosol] + ATP [cytosol] + TRHL [extracellular space] -> H+ [cytosol] + ADP [cytosol] + Phosphate [cytosol] + TRHL [cytosol]
   Genes: KMAKEL_05075 or KMAKEL_10785 or KMAKEL_13620 or KMAKEL_13625 or KMAKEL_18135 or KMAKEL_18150 or KMAKEL_21585

9. ATP phosphohydrolase (disaccharide-importing), EC 3.6.3.18
   H2O [cytosol] + ATP [cytosol] + Stachyose [extracellular space] -> H+ [cytosol] + ADP [cytosol] + Phosphate [cytosol] + Stachyose [cytosol]
   Genes: KMAKEL_05075 or KMAKEL_10785 or KMAKEL_18135 or KMAKEL_18150

10. ATP phosphohydrolase (lbeta-lactose importing), EC 3.6.3.18, 7.5.2.2
   H2O [cytosol] + ATP [cytosol] + beta-Lactose [extracellular space] -> H+ [cytosol] + ADP [cytosol] + Phosphate [cytosol] + beta-Lactose [cytosol]
   Genes: KMAKEL_05075 or KMAKEL_10785 or KMAKEL_18135 or KMAKEL_18150

11. Lactose galactohydrolase, EC 3.2.1.108
   H2O + beta-Lactose -> beta-D-Glucose + beta D-Galactose  (cytosol)
   Genes: KMAKEL_13115 or KMAKEL_17810

12. Lactose galactohydrolase, EC 3.2.1.108
   H2O + beta-Lactose -> D-Glucose + Galactose  (cytosol)
   Genes: KMAKEL_13115 or KMAKEL_17810

13. Lacto-N-biose ABC transporter, EC 3.6.3.18, 7.5.2.2
   H2O [cytosol] + ATP [cytosol] + Lacto-N-biose [extracellular space] -> H+ [cytosol] + ADP [cytosol] + Phosphate [cytosol] + Lacto-N-biose [cytosol]
   Genes: KMAKEL_05075 or KMAKEL_10785 or KMAKEL_18135 or KMAKEL_18150

14. beta-D-Galactopyranosyl-(13)-N-acetyl-D-hexosamine:phosphate galactosyltransferase, EC 2.4.1.211
   Phosphate + Lacto-N-biose -> D-Galactose 1-phosphate + N-Acetyl-D-glucosamine  (cytosol)
   Genes: KMAKEL_15860
   KEGG R05326, R06057; MetaNetX MNXR109484

15. beta-D-galactopyranosyl-(1->3)-N-acetyl-D-hexosamine:phosphate galactosyltransferase, EC 2.4.1.211
   Phosphate + Lacto-N-biose -> D-Galactose 1-phosphate + N-Acetyl-beta-D-glucosamine  (cytosol)
   Genes: KMAKEL_15860

Genes: KMAKEL_13115, KMAKEL_17810, KMAKEL_15860, KMAKEL_05075, KMAKEL_10785, KMAKEL_18135, KMAKEL_18150, KMAKEL_13620, KMAKEL_13625, KMAKEL_21585

Subsystem: LNT-DEGRADATION